AAA027J17_SEED_model (joshamilton/Hamilton_acI_2017): Glycolysis / Gluconeogenesis
Organism: an organism or community that the file does not name
11 reactions and 18 genes.
The model file names no subsystems; reactions are grouped by the subsystem or pathway that their identifiers have in BiGG, VMH, KEGG or MetaCyc, so a group may be only a fragment of its pathway.

1. 2-Phospho-D-glycerate hydro-lyase (rxn00459_c0), EC 4.2.1.11
   2-Phospho-D-glycerate <=> H2O + Phosphoenolpyruvate  (cytosol_0)
   Genes: AAA027J17_CDS_1429 or AAA027J17_CDS_1538

2. ATP:pyruvate O2-phosphotransferase (rxn00148_c0), EC 2.7.1.40
   ATP + Pyruvate <=> Phosphoenolpyruvate + ADP  (cytosol_0)
   Genes: AAA027J17_CDS_1285

3. Acetaldehyde:NAD+ oxidoreductase (rxn00506_c0), EC 1.2.1.3
   H2O + NAD + Acetaldehyde => 2 H+ + NADH + Acetate  (cytosol_0)
   Genes: AAA027J17_CDS_1001 or AAA027J17_CDS_1544 or AAA027J17_CDS_2004 or AAA027J17_CDS_2044 or AAA027J17_CDS_1002

4. Acetate:CoA ligase (AMP-forming) (rxn00175_c0), EC 6.2.1.1
   H+ + ATP + Acetate + CoA <=> AMP + PPi + Acetyl-CoA  (cytosol_0)
   Genes: AAA027J17_CDS_1460

5. (S)-Lactate:NAD+ oxidoreductase (rxn00499_c0), EC 1.1.1.27
   L-Lactate + NAD <=> H+ + Pyruvate + NADH  (cytosol_0)
   Genes: AAA027J17_CDS_1728 or AAA027J17_CDS_1711

6. pyruvate:thiamin diphosphate acetaldehydetransferase (rxn00011_c0), EC 2.2.1.6
   H+ + Pyruvate + TPP => 2-Hydroxyethyl-ThPP + CO2  (cytosol_0)
   Genes: (AAA027J17_CDS_1625 and AAA027J17_CDS_1624) or AAA027J17_CDS_1072

7. 2-(alpha-Hydroxyethyl)thiamine diphosphate:lipoamide (rxn02342_c0), EC 1.2.4.1
   Lipoamide + 2-Hydroxyethyl-ThPP <=> S-Acetyldihydrolipoamide + TPP  (cytosol_0)
   Genes: AAA027J17_CDS_1072

8. 2-Phospho-D-glycerate 2,3-phosphomutase (rxn01106_c0), EC 5.4.2.4
   2-Phospho-D-glycerate <=> 3-Phosphoglycerate  (cytosol_0)
   Genes: AAA027J17_CDS_1783

9. alpha-D-Glucose 6-phosphate ketol-isomerase (rxn01977_c0), EC 5.1.3.15
   D-glucose-6-phosphate <=> beta-D-Glucose 6-phosphate  (cytosol_0)
   Genes: AAA027J17_CDS_968

10. beta-D-Glucose 6-phosphate ketol-isomerase (rxn02380_c0), EC 5.3.1.9
   beta-D-Glucose 6-phosphate <=> D-fructose-6-phosphate  (cytosol_0)
   Genes: AAA027J17_CDS_968

11. D-Glyceraldehyde-3-phosphate ketol-isomerase (rxn00747_c0), EC 5.3.1.1
   Glyceraldehyde3-phosphate <=> Glycerone-phosphate  (cytosol_0)
   Genes: AAA027J17_CDS_2039 or AAA027J17_CDS_1997